Cell Envelope Biosynthesis in an organism or community that the file does not name
Subsystem of JX_bin_15_pep (JianfengLiu1/Biohydrogen_GEMs_iMeta), a genome-scale metabolic model of an organism or community that the file does not name. It holds 22 reactions and 15 genes.
The model file names no subsystems; reactions are grouped by the subsystem or pathway that their identifiers have in BiGG, VMH, KEGG or MetaCyc, so a group may be only a fragment of its pathway.

1. D-alanine-D-alanine ligase (reversible), EC 6.3.2.4
   2 D-Alanine + ATP <-> ADP + D-Alanyl-D-alanine + H+ + Phosphate  (cytosol)
   Genes: JX_bin_15_GM001226

2. UDP-N-acetylmuramoyl-L-alanyl-D-glutamyl-meso-2,6-diaminopimeloyl-D-alanyl-D-alanine synthetase, EC 6.3.2.10
   D-Alanyl-D-alanine + ATP + UDP-N-acetylmuramoyl-L-alanyl-D-gamma-glutamyl-meso-2,6-diaminopimelate -> ADP + H+ + Phosphate + UDP-N-acetylmuramoyl-L-alanyl-D-glutamyl-meso-2,6-diaminopimeloyl-D-alanyl-D-alanine  (cytosol)

3. Phospho-N-acetylmuramoyl-pentapeptide-transferase (meso-2,6-diaminopimelate), EC 2.7.8.13
   Undecaprenyl phosphate + UDP-N-acetylmuramoyl-L-alanyl-D-glutamyl-meso-2,6-diaminopimeloyl-D-alanyl-D-alanine -> Undecaprenyl-diphospho-N-acetylmuramoyl-L-alanyl-D-glutamyl-meso-2,6-diaminopimeloyl-D-alanyl-D-alanine + UMP  (cytosol)
   Genes: JX_bin_15_GM000806

4. UDP-N-acetylglucosamine-N-acetylmuramyl-(pentapeptide)pyrophosphoryl-undecaprenol N-acetylglucosamine transferase, EC 2.4.1.227
   UDP-N-acetyl-D-glucosamine + Undecaprenyl-diphospho-N-acetylmuramoyl-L-alanyl-D-glutamyl-meso-2,6-diaminopimeloyl-D-alanyl-D-alanine -> H+ + Undecaprenyl-diphospho-N-acetylmuramoyl-(N-acetylglucosamine)-L-ala-D-glu-meso-2,6-diaminopimeloyl-D-ala-D-ala + UDP  (cytosol)
   Genes: JX_bin_15_GM000803

5. Fatty-acid-CoA ligase (dodecanoate transport via vectoral Co-A coupling)
   ATP [cytosol] + CoA [cytosol] + Dodecanoate (n-C12:0) [periplasm] + H+ [periplasm] -> AMP [cytosol] + Dodecanoyl-CoA (n-C12:0CoA) [cytosol] + H+ [cytosol] + Diphosphate [cytosol]
   Genes: JX_bin_15_GM000532

6. Fatty-acid-CoA thioesterase (dodecanoate), EC 3.1.2.2
   Dodecanoyl-CoA (n-C12:0CoA) + H2O -> CoA + Dodecanoate (n-C12:0) + H+  (cytosol)

7. Acyl-[acyl-carrier-protein] synthetase  (n-C12:0), EC 6.2.1.
   Acyl carrier protein + ATP + Dodecanoate (n-C12:0) -> AMP + Dodecanoyl-ACP (n-C12:0ACP) + Diphosphate  (cytosol)

8. Fatty-acid-CoA ligase (tetradecanoate transport via vectoral Co-A coupling)
   ATP [cytosol] + CoA [cytosol] + H+ [periplasm] + Tetradecanoate (n-C14:0) [periplasm] -> AMP [cytosol] + H+ [cytosol] + Diphosphate [cytosol] + Tetradecanoyl-CoA (n-C14:0CoA) [cytosol]
   Genes: JX_bin_15_GM000532

9. Fatty-acid-CoA thioesterase (tetradecanoate), EC 3.1.2.2
   H2O + Tetradecanoyl-CoA (n-C14:0CoA) -> CoA + H+ + Tetradecanoate (n-C14:0)  (cytosol)

10. Fatty-acid-CoA ligase (hexadecanoate transport via vectoral Co-A coupling)
   ATP [cytosol] + CoA [cytosol] + H+ [periplasm] + Hexadecanoate (n-C16:0) [periplasm] -> AMP [cytosol] + H+ [cytosol] + Palmitoyl-CoA (n-C16:0CoA) [cytosol] + Diphosphate [cytosol]
   Genes: JX_bin_15_GM000532

11. Glucosamine-1-phosphate N-acetyltransferase, EC 2.3.1.157, 2.3.1.4
   Acetyl-CoA + D-Glucosamine 1-phosphate -> N-Acetyl-D-glucosamine 1-phosphate + CoA + H+  (cytosol)
   Genes: JX_bin_15_GM000903

12. UDP-N-acetylglucosamine diphosphorylase, EC 2.7.7.23
   N-Acetyl-D-glucosamine 1-phosphate + H+ + UTP -> Diphosphate + UDP-N-acetyl-D-glucosamine  (cytosol)
   Genes: JX_bin_15_GM000903

13. UDP-N-acetylglucosamine 1-carboxyvinyltransferase, EC 2.5.1.7
   Phosphoenolpyruvate + UDP-N-acetyl-D-glucosamine -> Phosphate + UDP-N-acetyl-3-O-(1-carboxyvinyl)-D-glucosamine  (cytosol)
   Genes: JX_bin_15_GM000507

14. UDP-N-acetylenolpyruvoylglucosamine reductase, EC 1.3.1.98
   H+ + NADPH + UDP-N-acetyl-3-O-(1-carboxyvinyl)-D-glucosamine -> NADP+ + UDP-N-acetylmuramate  (cytosol)
   Genes: JX_bin_15_GM001037

15. UDP-N-acetylmuramoyl-L-alanine synthetase, EC 6.3.2.8
   L-Alanine + ATP + UDP-N-acetylmuramate -> ADP + H+ + Phosphate + UDP-N-acetylmuramoyl-L-alanine  (cytosol)
   Genes: JX_bin_15_GM000902

16. UDP-N-acetylmuramoyl-L-alanyl-D-glutamate synthetase, EC 6.3.2.9
   ATP + D-Glutamate + UDP-N-acetylmuramoyl-L-alanine -> ADP + H+ + Phosphate + UDP-N-acetylmuramoyl-L-alanyl-D-glutamate  (cytosol)
   Genes: JX_bin_15_GM000805

17. UDP-N-acetylmuramoyl-L-alanyl-D-glutamyl-meso-2,6-diaminopimelate synthetase, EC 6.3.2.13
   Meso-2,6-Diaminoheptanedioate + ATP + UDP-N-acetylmuramoyl-L-alanyl-D-glutamate -> ADP + H+ + Phosphate + UDP-N-acetylmuramoyl-L-alanyl-D-gamma-glutamyl-meso-2,6-diaminopimelate  (cytosol)
   Genes: JX_bin_15_GM000583

18. Glutamine-fructose-6-phosphate transaminase, EC 2.6.1.16
   D-Fructose 6-phosphate + L-Glutamine -> D-Glucosamine 6-phosphate + L-Glutamate  (cytosol)
   Genes: JX_bin_15_GM001191

19. Phosphoglucosamine mutase, EC 5.4.2.10
   D-Glucosamine 1-phosphate <-> D-Glucosamine 6-phosphate  (cytosol)
   Genes: JX_bin_15_GM001192

20. Glutamate racemase, EC 5.1.1.3
   D-Glutamate <-> L-Glutamate  (cytosol)
   Genes: JX_bin_15_GM000533 or JX_bin_15_GM000942

21. Undecaprenyl-diphosphatase
   H2O + Undecaprenyl diphosphate -> H+ + Phosphate + Undecaprenyl phosphate  (cytosol)
   Genes: JX_bin_15_GM001350

22. Undecaprenyl-diphosphatase (periplasm)
   H2O + Undecaprenyl diphosphate -> H+ + Phosphate + Undecaprenyl phosphate  (extracellular space)
   Genes: JX_bin_15_GM001350